One subsystem of HeriocheirGB1 (maureencarey/paradigm), a genome-scale metabolic model of an organism or community that the file does not name: 54 reactions and 10 genes.
The model file names no subsystems; reactions are grouped by the subsystem or pathway that their identifiers have in BiGG, VMH, KEGG or MetaCyc, so a group may be only a fragment of its pathway.

reaction | equation | compartment | EC | gene rule | PMID
Sulfate transport via ABC system | ATP [cytoplasm] + H2O [cytoplasm] + Sulfate [extracellular] => ADP [cytoplasm] + H+ [cytoplasm] + Phosphate [cytoplasm] + Sulfate [cytoplasm] | several | 3.6.3.25 | HERIO_2251-t39_1-p1 | -
Thiosulfate transport via ABC system | ATP [cytoplasm] + H2O [cytoplasm] + Thiosulfate [extracellular] => ADP [cytoplasm] + H+ [cytoplasm] + Phosphate [cytoplasm] + Thiosulfate [cytoplasm] | several | 3.6.3.25 | HERIO_2251-t39_1-p1 | -
D-methionine transport via ABC system | ATP [cytoplasm] + H2O [cytoplasm] + D-Methionine [extracellular] => ADP [cytoplasm] + H+ [cytoplasm] + D-Methionine [cytoplasm] + Phosphate [cytoplasm] | several | - | HERIO_1847-t39_1-p1 or HERIO_2251-t39_1-p1 | -
Spermidine transport via ABC system | ATP [cytoplasm] + H2O [cytoplasm] + Spermidine [extracellular] => ADP [cytoplasm] + H+ [cytoplasm] + Phosphate [cytoplasm] + Spermidine [cytoplasm] | several | 3.6.3.31 | HERIO_617-t39_1-p1 | -
Iron (III) transport via ABC system | ATP [cytoplasm] + Iron (Fe3+) [extracellular] + H2O [cytoplasm] => ADP [cytoplasm] + Iron (Fe3+) [cytoplasm] + H+ [cytoplasm] + Phosphate [cytoplasm] | several | 3.6.3.30 | HERIO_1847-t39_1-p1 | -
Putrescine transport via ABC system | ATP [cytoplasm] + H2O [cytoplasm] + Putrescine [extracellular] => ADP [cytoplasm] + H+ [cytoplasm] + Phosphate [cytoplasm] + Putrescine [cytoplasm] | several | 3.6.3.31 | HERIO_617-t39_1-p1 | -
Na+/K+ Exchanging ATPase | ATP [cytoplasm] + H2O [cytoplasm] + Potassium [extracellular] + Sodium [cytoplasm] => ADP [cytoplasm] + H+ [cytoplasm] + Potassium [cytoplasm] + Sodium [extracellular] + Phosphate [cytoplasm] | several | 3.6.3.9 | HERIO_42-t39_1-p1 | -
Calcium efflux  via ABC system | ATP [cytoplasm] + Calcium [cytoplasm] + H2O [cytoplasm] => ADP [cytoplasm] + Calcium [extracellular] + H+ [cytoplasm] + Phosphate [cytoplasm] | several | 3.6.3.8 | HERIO_543-t39_1-p1 | -
Ferrichrome transport via ABC system | ATP [cytoplasm] + Ferrichrome C24H38FeN9O11 [extracellular] + H2O [cytoplasm] => ADP [cytoplasm] + Ferrichrome C24H38FeN9O11 [cytoplasm] + H+ [cytoplasm] + Phosphate [cytoplasm] | several | - | HERIO_2251-t39_1-p1 | -
Cobalt transport via ABC system | ATP [cytoplasm] + Co2+ [extracellular] + H2O [cytoplasm] => ADP [cytoplasm] + Co2+ [cytoplasm] + H+ [cytoplasm] + Phosphate [cytoplasm] | several | - | HERIO_1847-t39_1-p1 or HERIO_54-t39_1-p1 | -
Maltose transport via ABC system | ATP [cytoplasm] + H2O [cytoplasm] + Maltose [extracellular] => ADP [cytoplasm] + H+ [cytoplasm] + Maltose [cytoplasm] + Phosphate [cytoplasm] | several | 3.6.3.19 | HERIO_617-t39_1-p1 | -
Zinc transport via ABC system | ATP [cytoplasm] + H2O [cytoplasm] + Zinc [extracellular] => ADP [cytoplasm] + H+ [cytoplasm] + Phosphate [cytoplasm] + Zinc [cytoplasm] | several | 3.6.3.5 | HERIO_1847-t39_1-p1 or HERIO_1965-t39_1-p1 | -
Iron  III  dicitrate transport via ABC system | ATP [cytoplasm] + 2 Citrate [extracellular] + Iron (Fe3+) [extracellular] + H2O [cytoplasm] => ADP [cytoplasm] + 2 Citrate [cytoplasm] + Iron (Fe3+) [cytoplasm] + H+ [cytoplasm] + Phosphate [cytoplasm] | several | - | HERIO_1847-t39_1-p1 or HERIO_54-t39_1-p1 | -
L-glutamine transport via ABC system | ATP [cytoplasm] + L-Glutamine [extracellular] + H2O [cytoplasm] => ADP [cytoplasm] + L-Glutamine [cytoplasm] + H+ [cytoplasm] + Phosphate [cytoplasm] | several | 3.6.3.21 | HERIO_1965-t39_1-p1 or HERIO_54-t39_1-p1 | -
Taurine transport via ABC system | ATP [cytoplasm] + H2O [cytoplasm] + Taurine C2H7NO3S [extracellular] => ADP [cytoplasm] + H+ [cytoplasm] + Phosphate [cytoplasm] + Taurine C2H7NO3S [cytoplasm] | several | 3.6.3.36 | HERIO_263-t39_1-p1 | -
Iron (II) transport via ABC system | ATP [cytoplasm] + Fe2+ [extracellular] + H2O [cytoplasm] => ADP [cytoplasm] + Fe2+ [cytoplasm] + H+ [cytoplasm] + Phosphate [cytoplasm] | several | - | HERIO_938-t39_1-p1 | -
L-glutamate transport via ABC system | ATP [cytoplasm] + L-Glutamate [extracellular] + H2O [cytoplasm] => ADP [cytoplasm] + L-Glutamate [cytoplasm] + H+ [cytoplasm] + Phosphate [cytoplasm] | several | 3.6.3.21 | HERIO_2251-t39_1-p1 | -
Sn-Glycerol 3-phosphate transport via ABC system | ATP [cytoplasm] + Glycerol 3-phosphate [extracellular] + H2O [cytoplasm] => ADP [cytoplasm] + Glycerol 3-phosphate [cytoplasm] + H+ [cytoplasm] + Phosphate [cytoplasm] | several | 3.6.3.20 | HERIO_617-t39_1-p1 | -
L-methionine transport via ABC system | ATP [cytoplasm] + H2O [cytoplasm] + L-Methionine [extracellular] => ADP [cytoplasm] + H+ [cytoplasm] + L-Methionine [cytoplasm] + Phosphate [cytoplasm] | several | - | HERIO_1847-t39_1-p1 or HERIO_2251-t39_1-p1 | -
Magnesium transport via ABC system | ATP [cytoplasm] + H2O [cytoplasm] + Magnesium [extracellular] => ADP [cytoplasm] + H+ [cytoplasm] + Magnesium [cytoplasm] + Phosphate [cytoplasm] | several | 3.6.3.2 | HERIO_543-t39_1-p1 | -
Manganese transport via ABC system | ATP [cytoplasm] + H2O [cytoplasm] + Manganese [extracellular] => ADP [cytoplasm] + H+ [cytoplasm] + Manganese [cytoplasm] + Phosphate [cytoplasm] | several | 3.6.3.35 | HERIO_1847-t39_1-p1 or HERIO_1965-t39_1-p1 | -
L methionine R oxide transport via ABC system | ATP [cytoplasm] + H2O [cytoplasm] + L methionine R oxide [extracellular] => ADP [cytoplasm] + H+ [cytoplasm] + L methionine R oxide [cytoplasm] + Phosphate [cytoplasm] | several | - | HERIO_1847-t39_1-p1 or HERIO_2251-t39_1-p1 | -
L methionine S oxide transport via ABC system | ATP [cytoplasm] + H2O [cytoplasm] + L Methionine S oxide [extracellular] => ADP [cytoplasm] + H+ [cytoplasm] + L Methionine S oxide [cytoplasm] + Phosphate [cytoplasm] | several | - | HERIO_1847-t39_1-p1 or HERIO_2251-t39_1-p1 | -
Pyrophosphate energized proton pump | H2O [cytoplasm] + Diphosphate [cytoplasm] => H+ [extracellular] + 2 Phosphate [cytoplasm] | several | 3.6.1.1 | - | -
L glutamate transport via proton symport  reversible | L-Glutamate [extracellular] + H+ [extracellular] => L-Glutamate [cytoplasm] + H+ [cytoplasm] | several | - | - | -
ATP synthase three protons for one ATP | ADP [cytoplasm] + 3 H+ [extracellular] + Phosphate [cytoplasm] => ATP [cytoplasm] + H2O [cytoplasm] + 2 H+ [cytoplasm] | several | - | - | -
Maltotriose transport via ABC system | ATP [cytoplasm] + H2O [cytoplasm] + Maltotriose [extracellular] => ADP [cytoplasm] + H+ [cytoplasm] + Maltotriose [cytoplasm] + Phosphate [cytoplasm] | several | 3.6.3 | - | -
Maltohexaose transport via ABC system | ATP [cytoplasm] + H2O [cytoplasm] + Maltohexaose [extracellular] => ADP [cytoplasm] + H+ [cytoplasm] + Maltohexaose [cytoplasm] + Phosphate [cytoplasm] | several | - | - | -
L aspartate reversible transport via proton symport | L-Aspartate [extracellular] + H+ [extracellular] => L-Aspartate [cytoplasm] + H+ [cytoplasm] | several | - | - | -
Manganese transport in via proton symport | H+ [extracellular] + Manganese [extracellular] => H+ [cytoplasm] + Manganese [cytoplasm] | several | - | - | -
Nickel transport via ABC system | ATP [cytoplasm] + H2O [cytoplasm] + Nickel [extracellular] => ADP [cytoplasm] + H+ [cytoplasm] + Nickel [cytoplasm] + Phosphate [cytoplasm] | several | 3.6.3.24 | - | -
Potassium ABC transporter | ATP [cytoplasm] + H2O [cytoplasm] + Potassium [extracellular] => ADP [cytoplasm] + H+ [cytoplasm] + Potassium [cytoplasm] + Phosphate [cytoplasm] | several | 3.6.3.10, 3.6.3.12 | - | -
Protein_t | protein [cytosol] => protein [extracellular] | several | - | - | -
pe_prod12 | 1-Acyl-sn-glycero-3-phosphoethanolamine (n-C16:0) [cytoplasm] => Phosphatidylethanolamine (total) [cytosol] | several | - | - | -
Trehalose transport via PEP:Pyr PTS | Phosphoenolpyruvate [cytoplasm] + Trehalose [extracellular] => Pyruvate [cytoplasm] + Alpha,alpha'-Trehalose 6-phosphate [cytoplasm] | several | 2.7.1.69 | - | -
pe_prod13 | 1-Acyl-sn-glycero-3-phosphoethanolamine (n-C16:1) [cytoplasm] => Phosphatidylethanolamine (total) [cytosol] | several | - | - | -
g3ps_t | Glycerophosphoserine [extracellular] <=> Glycerophosphoserine [cytoplasm] | several | - | - | -
ps_prod6 | Phosphatidylserine (dioctadecanoyl, n-C18:0) [cytoplasm] => Phosphatidylserine (total) [cytosol] | several | - | - | -
pail_uptake | phosphatidylinositol [extracellular] <=> phosphatidylinositol [cytosol] | several | - | - | -
lipid4 | CDP-Diacylglycerol [cytosol] <=> CDP-1,2-didodecanoylglycerol [cytoplasm] + CDP-1,2-dihexadec-9-enoylglycerol [cytoplasm] + CDP-1,2-dihexadecanoylglycerol [cytoplasm] + CDP-1,2-dioctadec-11-enoylglycerol [cytoplasm] + CDP-1,2-dioctadecanoylglycerol [cytoplasm] + CDP-1,2-ditetradec-7-enoylglycerol [cytoplasm] + CDP-1,2-ditetradecanoylglycerol [cytoplasm] | several | - | - | -
CDP-diacylglycerol-inositol 3-phosphatidyltransferase | 0.01 CDP-Diacylglycerol [cytosol] + Myo-Inositol [cytoplasm] => CMP [cytoplasm] + H+ [cytoplasm] + 0.01 Phosphatidyl 1D myo inositol [cytosol] | several | - | - | -
Facilitated diffusion | Folate [extracellular] <=> Folate [cytoplasm] | several | - | - | -
pe_prod20 | 2-Acyl-sn-glycero-3-phosphoethanolamine (n-C16:1) [cytoplasm] => Phosphatidylethanolamine (total) [cytosol] | several | - | - | -
2_7_8_3 | CDPcholine [cytoplasm] + ceramide [cytosol] + H+ [cytoplasm] => CMP [cytoplasm] + Sphingomyelin (generic) [cytosol] | several | 2.7.8.3 | - | -
lipid10 | Phosphatidylethanolamine [extracellular] <=> Phosphatidylethanolamine (didodecanoyl, n-C12:0) [periplasm] + Phosphatidylethanolamine (ditetradecanoyl, n-C14:0) [periplasm] + Phosphatidylethanolamine (ditetradec-7-enoyl, n-C14:1) [periplasm] + Phosphatidylethanolamine (dihexadecanoyl, n-C16:0) [periplasm] + Phosphatidylethanolamine (dihexadec-9enoyl, n-C16:1) [periplasm] + Phosphatidylethanolamine (dioctadecanoyl, n-C18:0) [periplasm] + Phosphatidylethanolamine (dioctadec-11-enoyl, n-C18:1) [periplasm] | several | - | - | -
phosphoinositide phospholipase C | H2O [cytoplasm] + 0.01 1 Phosphatidyl D myo inositol 4 5 bisphosphate [cytosol] => 0.01 diacylglycerols (total) [cytosol] + H+ [cytoplasm] + 1D myo Inositol 1 4 5 trisphosphate [cytoplasm] | several | - | - | -
ethanolaminephosphotransferase | CDPethanolamine [cytoplasm] + 0.01 diacylglycerols (total) [cytosol] <=> CMP [cytoplasm] + H+ [cytoplasm] + 0.01 Phosphatidylethanolamine [cytosol] | several | - | - | -
lipid5 | Phosphatidylethanolamine [cytosol] <=> Phosphatidylethanolamine (didodecanoyl, n-C12:0) [cytoplasm] + Phosphatidylethanolamine (ditetradecanoyl, n-C14:0) [cytoplasm] + Phosphatidylethanolamine (ditetradec-7-enoyl, n-C14:1) [cytoplasm] + Phosphatidylethanolamine (dihexadecanoyl, n-C16:0) [cytoplasm] + Phosphatidylethanolamine (dihexadec-9enoyl, n-C16:1) [cytoplasm] + Phosphatidylethanolamine (dioctadecanoyl, n-C18:0) [cytoplasm] + Phosphatidylethanolamine (dioctadec-11-enoyl, n-C18:1) [cytoplasm] | several | - | - | -
ps_prod1 | Phosphatidylserine (didodecanoyl, n-C12:0) [cytoplasm] => Phosphatidylserine (total) [cytosol] | several | - | - | -
Glucan transport via ATP transporter | ATP [cytoplasm] + Beta-1,3/1,4-glucan (Barley, n=6, Glc beta1->3,4 Glc) [extracellular] + H2O [cytoplasm] => ADP [cytoplasm] + Beta-1,3/1,4-glucan (Barley, n=6, Glc beta1->3,4 Glc) [cytoplasm] + H+ [cytoplasm] + Phosphate [cytoplasm] | several | - | - | -
Acetoin transport via ABC system | R Acetoin [extracellular] + ATP [cytoplasm] + H2O [cytoplasm] => R Acetoin [cytoplasm] + ADP [cytoplasm] + H+ [cytoplasm] + Phosphate [cytoplasm] | several | - | HERIO_54-t39_1-p1 | -
Acetoin efflux  via ABC system | R Acetoin [cytoplasm] + ATP [cytoplasm] + H2O [cytoplasm] => R Acetoin [extracellular] + ADP [cytoplasm] + H+ [cytoplasm] + Phosphate [cytoplasm] | several | - | HERIO_54-t39_1-p1 | -
CD2abc2 | ATP [cytoplasm] + Cadmium [extracellular] + H2O [cytoplasm] => ADP [cytoplasm] + Cadmium [cytoplasm] + H+ [cytoplasm] + Phosphate [cytoplasm] | several | 3.6.3.46 | HERIO_504-t39_1-p1 | -
Cadmium transport out via ABC system | ATP [cytoplasm] + Cadmium [cytoplasm] + H2O [cytoplasm] => ADP [cytoplasm] + Cadmium [extracellular] + H+ [cytoplasm] + Phosphate [cytoplasm] | several | 3.6.3.46, 3.6.3.3 | HERIO_504-t39_1-p1 | -

Genes: HERIO_2251-t39_1-p1, HERIO_1847-t39_1-p1, HERIO_54-t39_1-p1, HERIO_617-t39_1-p1, HERIO_504-t39_1-p1, HERIO_42-t39_1-p1, HERIO_543-t39_1-p1, HERIO_1965-t39_1-p1, HERIO_263-t39_1-p1, HERIO_938-t39_1-p1

Subsystem: Transport